Transport in Campylobacter rectus
Subsystem of 203.100 (emmamglass/ProbioticsAndWomensHealth), a genome-scale metabolic model of Campylobacter rectus. It holds 42 reactions.
The model file names no subsystems; reactions are grouped by the subsystem or pathway that their identifiers have in BiGG, VMH, KEGG or MetaCyc, so a group may be only a fragment of its pathway.

- L-Proline [extracellular] + H2O [extracellular] + ATP [cytosol] → ADP [cytosol] + Phosphate [cytosol] + H+ [cytosol] + L-Proline [cytosol]. Nonpolar-Amino-Acid-Transporting Atpase (EC 3.6.3.22), no gene assigned.
- 2 H+ [extracellular] + 2 L-Cysteine [extracellular] ⇌ 2 H+ [cytosol] + 2 L-Cysteine [cytosol]. Cotransport of L-cysteine and H+, no gene assigned.
- Inosine [extracellular] ⇌ Inosine [cytosol]. inosine transport via diffusion (extracellular to periplasm), no gene assigned.
- 2 L-Leucine [extracellular] + 2 H+ [extracellular] ⇌ 2 H+ [cytosol] + 2 L-Leucine [cytosol]. Cotransport of L-leucine and H+, no gene assigned.
- H2O [extracellular] + ATP [cytosol] + L-Tyrosine [extracellular] → ADP [cytosol] + Phosphate [cytosol] + H+ [cytosol] + L-Tyrosine [cytosol]. ATP phosphohydrolase (polar-amino-acid-importing) (EC 3.6.3.21), no gene assigned.
- Glucose-1-phosphate [extracellular] + H+ [extracellular] ⇌ H+ [cytosol] + Glucose-1-phosphate [cytosol]. D-Glucose 1-phosphate transport via proton symport, no gene assigned.
- Glucose-1-phosphate [extracellular] + 2 Phosphate [extracellular] ⇌ 2 Phosphate [cytosol] + Glucose-1-phosphate [cytosol]. Glucose-1-phosphate transport via phosphate antiport, no gene assigned.
- Nicotinamide [extracellular] ⇌ Nicotinamide [cytosol]. Nicotinamide Transport, no gene assigned.
- Trithionate [extracellular] + Menaquinol 8 [extracellular] ⇌ Menaquinone 8 [cytosol] + Sulfite [cytosol] + H2S2O3 [cytosol]. Trithionate Reductase, no gene assigned.
- L-Valine [extracellular] + H2O [extracellular] + ATP [cytosol] → ADP [cytosol] + Phosphate [cytosol] + H+ [cytosol] + L-Valine [cytosol]. Nonpolar-Amino-Acid-Transporting Atpase (EC 3.6.3.22), no gene assigned.
- Mg [extracellular] + H2O [extracellular] + ATP [cytosol] → Mg [cytosol] + ADP [cytosol] + Phosphate [cytosol] + H+ [cytosol]. Mg2+-Importing Atpase (EC 3.6.3.2, 7.2.2.m), no gene assigned.
- Citrulline [extracellular] ⇌ Citrulline [cytosol]. TRANS-RXN-227.cm, no gene assigned.
- Mn2+ [extracellular] + H2O [extracellular] + ATP [cytosol] ⇌ Mn2+ [cytosol] + ADP [cytosol] + Phosphate [cytosol] + H+ [cytosol]. Abc-Type Manganese Permease Complex (EC 3.6.3.35, 3.A.1.15.-, 7.2.2.c), no gene assigned.
- BIOT [extracellular] + H2O [extracellular] + ATP [cytosol] → ADP [cytosol] + Phosphate [cytosol] + H+ [cytosol] + BIOT [cytosol]. Biotin ABC transporter, no gene assigned.
- Phosphoenolpyruvate [cytosol] + D-Fructose [extracellular] → Pyruvate [cytosol] + D-fructose-6-phosphate [cytosol]. Fructose transport via PEP:Pyr PTS (f6p generating), no gene assigned.
- H2O [cytosol] + ATP [cytosol] + Pyridoxol [extracellular] → Pyridoxol [cytosol] + ADP [cytosol] + Phosphate [cytosol] + H+ [cytosol]. Pyridoxine active transporter, no gene assigned.
- Sulfate [extracellular] + 2 Na+ [extracellular] ⇌ 2 Na+ [cytosol] + Sulfate [cytosol]. sulfate transport via sodium symport, no gene assigned.
- L-Tryptophan [extracellular] ⇌ L-Tryptophan [cytosol]. tryptophan uptake, no gene assigned.
- Co2+ [extracellular] + H2O [extracellular] + ATP [cytosol] ⇌ ADP [cytosol] + Phosphate [cytosol] + H+ [cytosol] + Co2+ [cytosol]. Rxnbwi-115367.Ce, no gene assigned.
- H2O [extracellular] + Phosphate [extracellular] + ATP [cytosol] → ADP [cytosol] + 2 Phosphate [cytosol] + H+ [cytosol]. Phosphate-Transporting Atpase (EC 3.6.3.27, 3.A.1.7.-, 7.3.2.1), no gene assigned.
- Riboflavin [extracellular] ⇌ Riboflavin [cytosol]. Riboflavin permease, no gene assigned.
- PAN [extracellular] ⇌ PAN [cytosol]. Pantothenate transport via diffusion (extracellular to periplasm), no gene assigned.
- Ca2+ [extracellular] + H2O [extracellular] + ATP [cytosol] ⇌ Ca2+ [cytosol] + ADP [cytosol] + Phosphate [cytosol] + H+ [cytosol]. calcium efflux  via ABC system (EC 3.6.3.-, 3.6.3.8, 7.2.2.h), no gene assigned.
- 2 L-Methionine [extracellular] + 2 H+ [extracellular] ⇌ 2 L-Methionine [cytosol] + 2 H+ [cytosol]. Cotransport of L-methionine and H+, no gene assigned.
- H+ [extracellular] + Nitrite [extracellular] + 3 Menaquinol 8 [extracellular] → 2 H2O [cytosol] + NH3 [cytosol] + 3 Menaquinone 8 [cytosol]. nitrite Reductase (Menaquinole-8, periplasm), no gene assigned.
- Thiamin [extracellular] + H2O [extracellular] + ATP [cytosol] → ADP [cytosol] + Phosphate [cytosol] + H+ [cytosol] + Thiamin [cytosol]. Thiamine Transport Via Abc System (EC 7.6.2.p), no gene assigned.
- 2 Cl- [extracellular] + H+ [extracellular] ⇌ 2 Cl- [cytosol] + H+ [cytosol]. Chloride/Proton Antiport, no gene assigned.
- Folate [extracellular] ⇌ Folate [cytosol]. Folate Transport (Plasma Membrane), no gene assigned.
- 2 H+ [extracellular] + 2 L-Histidine [extracellular] ⇌ 2 H+ [cytosol] + 2 L-Histidine [cytosol]. Cotransport of L-histidine and H+, no gene assigned.
- 2 L-Phenylalanine [extracellular] + 2 H+ [extracellular] ⇌ 2 L-Phenylalanine [cytosol] + 2 H+ [cytosol]. Cotransport of L-phenylalanine and H+, no gene assigned.
- Deoxyuridine [extracellular] ⇌ Deoxyuridine [cytosol]. deoxyuridine transport via diffusion (extracellular to periplasm), no gene assigned.
- 2 NADPH [cytosol] + O2 [cytosol] + 14 H+ [cytosol] → 2 H2O [extracellular] + 2 NADP [cytosol] + 12 H+ [extracellular]. Light_rxn_1, no gene assigned.
- D-Glucose [extracellular] + Phosphoenolpyruvate [cytosol] → Pyruvate [cytosol] + D-glucose-6-phosphate [cytosol]. D-Glucose Transport Via Pep:Pyr Pts, no gene assigned.
- 2 L-Serine [extracellular] + 2 H+ [extracellular] ⇌ 2 L-Serine [cytosol] + 2 H+ [cytosol]. Cotransport of L-serine and H+, no gene assigned.
- L-Arginine [extracellular] + L-Glutamine [extracellular] ⇌ L-Arginine [cytosol] + L-Glutamine [cytosol]. sodium independent glutamine/arginine exchange, no gene assigned.
- 2 Glycine [extracellular] + 2 H+ [extracellular] ⇌ 2 Glycine [cytosol] + 2 H+ [cytosol]. Cotransport of L-glycine and H+, no gene assigned.
- L-Lysine [extracellular] + H+ [extracellular] ⇌ L-Lysine [cytosol] + H+ [cytosol]. L-Lysine Transport Out Via Proton Antiport Reversible, no gene assigned.
- 2 L-Alanine [extracellular] + 2 H+ [extracellular] ⇌ 2 L-Alanine [cytosol] + 2 H+ [cytosol]. Cotransport of L-alanine and H+, no gene assigned.
- L-Isoleucine [extracellular] + Na+ [extracellular] ⇌ L-Isoleucine [cytosol] + Na+ [cytosol]. L-Isoleucine Transport In Via Sodium Symport, no gene assigned.
- L-Glutamate [extracellular] + L-Aspartate [extracellular] ⇌ L-Glutamate [cytosol] + L-Aspartate [cytosol]. aspartate-glutamate peroxisomal shuttle, no gene assigned.
- L-Asparagine [extracellular] + Na+ [extracellular] ⇌ L-Asparagine [cytosol] + Na+ [cytosol]. Asparagine/Na+ symporter, no gene assigned.
- L-Threonine [extracellular] + Na+ [extracellular] ⇌ L-Threonine [cytosol] + Na+ [cytosol]. L-threonine  via sodium symport (periplasm), no gene assigned.